One subsystem of The Consensus Genome-Scale Metabolic Model of Yeast (hongzhonglu/digital_cell_course), a genome-scale metabolic model of Saccharomyces cerevisiae S288C: 3 reactions and 2 genes.

reaction | equation | compartment | EC | gene rule | PMID
soluble fumarate reductase | FADH2 + fumarate <=> FAD + H+ + succinate | cytoplasm | 1.3.1.6 | FRD1 [YEL047C] | 22672422
fumarate reductase (FMN) | FMNH2 + fumarate <=> FMN + H+ + succinate | cytoplasm | 1.3.1.6 | FRD1 [YEL047C] | 22672422, 12393208
succinate:NAD+ oxidoreductase | fumarate + H+ + NADH => NAD + succinate | mitochondrion | 1.3.1.6 | OSM1 [YJR051W] | -

Subsystem: Cellular response to anaerobic conditions